# Triacylglycerol metabolism TG(10:0/14:1(9Z)/22:0) (PW007714)

Organism: Saccharomyces cerevisiae S288C
Source: YMDB

## Proteins
Diacylglycerol O-acyltransferase 1 (DGA1, YOR245C, Q08650); Probable 1-acyl-sn-glycerol-3-phosphate acyltransferase (SLC1, YDL052C, P33333); Glycerol-3-phosphate O-acyltransferase 1 (GPT1, YBL011W, P32784); Glycerol-3-phosphate O-acyltransferase 2 (GPT2, YKR067W, P36148); Lysophospholipid acyltransferase (ALE1, YOR175C, Q08548); CTP-dependent diacylglycerol kinase 1 (DGK1, YOR311C, Q12382); Sterol esterase TGL1 (TGL1, YKL140W, P34163); Lipase 2 (TGL2, YDR058C, P54857); Lipase 3 (TGL3, YMR313C, P40308); Lipase 5 (TGL5, YOR081C, Q12043); Lipase 4 (TGL4, YKR089C, P36165); Monoglyceride lipase (YJU3, YKL094W, P28321); Phosphatidic acid phosphohydrolase 1 (PAH1, YMR165C, P32567); Lysophosphatidic acid:oleoyl-CoA acyltransferase 1 (LOA1, YPR139C, Q06508)

## Metabolites
Coenzyme A; CDP; Palmitic acid; Glycerol 3-phosphate; Cytidine triphosphate; Glycerol; cerotic acid; hydron; water; phosphate; PA(16:0/16:1(9Z)); DG(10:0/22:0/0:0); LPA(10:0/0:0); PA(10:0/14:1(9Z)); TG(10:0/14:1(9Z)/22:0); MG(14:1(9Z)/0:0/0:0)

## Reactions of these enzymes among the pathway's metabolites
1. DG(10:0/22:0/0:0) + Cytidine triphosphate => PA(10:0/14:1(9Z)) + Hydrogen Ion + CDP; enzyme: CTP-dependent diacylglycerol kinase 1 (DGK1)
2. PA(10:0/14:1(9Z)) + Water => DG(10:0/22:0/0:0) + Phosphate; enzyme: Phosphatidic acid phosphohydrolase 1 (PAH1)
3. DG(10:0/22:0/0:0) + water => hydron + Palmitic acid + MG(14:1(9Z)/0:0/0:0); enzyme: Lipase 3 (TGL3)
4. MG(14:1(9Z)/0:0/0:0) + water => Palmitic acid + hydron + Glycerol; enzyme: Monoglyceride lipase (YJU3)